GCA_003315195.1 (dienerlab/2026_strain_course): pyrimidine deoxyribonucleotides de novo biosynthesis II
Organism: an organism or community that the file does not name
38 reactions and 8 genes.

reaction | equation | compartment | EC | gene rule | PMID
NAD+ phosphohydrolase | H2O + NAD -> 2 H+ + AMP + Nicotinamide ribonucleotide | cytosol | 3.6.1.23, 3.6.1.9 | QNRV01000006_1_66 | -
ATP:2'-deoxy-5-hydroxymethylcytidine-5'-diphosphate phosphotransferase | ATP + 2'-Deoxy-5-hydroxymethylcytidine-5'-diphosphate <-> ADP + 2'-Deoxy-5-hydroxymethylcytidine-5'-triphosphate | cytosol | 2.7.4.6 | QNRV01000004_1_96 or QNRV01000006_1_79 | -
ATP:5-hydroxymethyldeoxycytidylate phosphotransferase | ADP + 2'-Deoxy-5-hydroxymethylcytidine-5'-diphosphate <-> H+ + ATP + 5-Hydroxymethyldeoxycytidylate | cytosol | 2.7.4.12, 2.7.4.13, 2.7.4.9 | QNRV01000017_1_36 | -
ATP:UDP phosphotransferase | ATP + UDP <-> ADP + UTP | cytosol | 2.7.4.6 | QNRV01000004_1_96 or QNRV01000006_1_79 | -
Uridine triphosphate pyrophosphohydrolase | H2O + UTP -> PPi + 2 H+ + UMP | cytosol | 3.6.1.23, 3.6.1.9 | QNRV01000006_1_66 | -
Anaerobic Uridine desoxribonucleotide-triphosphate reductase | H+ + Formate + UTP -> H2O + CO2 + dUTP | cytosol | 1.1.98.6 | QNRV01000008_1_18 | -
dUTP nucleotidohydrolase | H2O + dUTP -> PPi + 2 H+ + dUMP | cytosol | 3.6.1.23, 3.6.1.9 | QNRV01000006_1_66 | -
ATP:dUMP phosphotransferase | H+ + ATP + dUMP <-> ADP + dUDP | cytosol | 2.7.4.12, 2.7.4.13, 2.7.4.9 | QNRV01000017_1_36 | -
ATP:dUDP phosphotransferase | ATP + dUDP <-> ADP + dUTP | cytosol | 2.7.4.6 | QNRV01000004_1_96 or QNRV01000006_1_79 | -
5,10-Methylenetetrahydrofolate:dUMP C-methyltransferase | 5-10-Methylenetetrahydrofolate + dUMP -> Dihydrofolate + dTMP | cytosol | 2.1.1.45 | QNRV01000027_1_1 | -
ATP:dTMP phosphotransferase | H+ + ATP + dTMP <-> ADP + dTDP | cytosol | 2.7.4.12, 2.7.4.13, 2.7.4.9 | QNRV01000017_1_36 | -
ATP:dTDP phosphotransferase | ATP + dTDP <-> ADP + TTP | cytosol | 2.7.4.6 | QNRV01000004_1_96 or QNRV01000006_1_79 | -
TMDSf | 5-10-Methylenetetrahydrofolate + dUMP + FMNH2 <-> H+ + FMN + Tetrahydrofolate + dTMP | cytosol | 2.1.1.45 | QNRV01000027_1_1 | -
FAD nucleotidohydrolase | H2O + FAD -> 2 H+ + AMP + FMN | cytosol | 3.6.1.23, 3.6.1.9 | QNRV01000006_1_66 | -
UDP-glucose glucophosphohydrolase | H2O + UDP-glucose -> 2 H+ + UMP + Glucose-1-phosphate | cytosol | 3.6.1.23, 3.6.1.9 | QNRV01000006_1_66 | -
ATP:GDP phosphotransferase | ATP + GDP <-> ADP + GTP | cytosol | 2.7.4.6 | QNRV01000004_1_96 or QNRV01000006_1_79 | -
ATP:nucleoside-diphosphate phosphotransferase | ATP + NDP <-> ADP + NTP | cytosol | 2.7.4.6 | QNRV01000004_1_96 or QNRV01000006_1_79 | -
GTP diphosphohydrolase (diphosphate-forming) | H2O + GTP -> PPi + 2 H+ + GMP | cytosol | 3.6.1.23, 3.6.1.9 | QNRV01000006_1_66 | -
3'-phosphoadenylyl-sulfate sulfohydrolase | H2O + 3-phosphoadenylylsulfate -> 2 H+ + Adenosine 3-5-bisphosphate + Sulfate | cytosol | 3.6.1.23, 3.6.1.9 | QNRV01000006_1_66 | -
ATP:CDP phosphotransferase | ATP + CDP <-> ADP + CTP | cytosol | 2.7.4.6 | QNRV01000004_1_96 or QNRV01000006_1_79 | -
Anaerobic Cytosine desoxribonucleotide-triphosphate reductase | H+ + Formate + CTP -> H2O + CO2 + dCTP | cytosol | 1.1.98.6 | QNRV01000008_1_18 | -
ATP:dCDP phosphotransferase | ATP + dCDP <-> ADP + dCTP | cytosol | 2.7.4.6 | QNRV01000004_1_96 or QNRV01000006_1_79 | -
ATP:IDP phosphotransferase | ATP + IDP <-> ADP + ITP | cytosol | 2.7.4.6 | QNRV01000004_1_96 or QNRV01000006_1_79 | -
Inosine 5'-triphosphate pyrophosphohydrolase | H2O + ITP -> PPi + 2 H+ + IMP | cytosol | 3.6.1.23, 3.6.1.9 | QNRV01000006_1_66 | -
ATP:dADP phosphotransferase | ATP + dADP <-> ADP + dATP | cytosol | 2.7.4.6 | QNRV01000004_1_96 or QNRV01000006_1_79 | -
XTP pyrophosphohydrolase | H2O + XTP -> PPi + 2 H+ + XMP | cytosol | 3.6.1.23, 3.6.1.9 | QNRV01000006_1_66 | -
Deamino-NAD+ nucleotidohydrolase | H2O + Deamido-NAD -> 2 H+ + AMP + Nicotinate ribonucleotide | cytosol | 3.6.1.23, 3.6.1.9 | QNRV01000006_1_66 | -
Dephospho-CoA nucleotidohydrolase | H2O + Dephospho-CoA -> 2 H+ + AMP + Phosphopantetheine | cytosol | 3.6.1.23, 3.6.1.9 | QNRV01000006_1_66 | -
ATP:dIDP phosphotransferase | ATP + dIDP <-> ADP + dITP | cytosol | 2.7.4.6 | QNRV01000004_1_96 or QNRV01000006_1_79 | -
2'-Deoxyinosine-5'-triphosphate pyrophosphohydrolase | H2O + dITP -> PPi + 2 H+ + dIMP | cytosol | 3.6.1.23, 3.6.1.9 | QNRV01000006_1_66 | -
Dinucleotide nucleotidohydrolase | H2O + Dinucleotide -> 2 Mononucleotide | cytosol | 3.6.1.23, 3.6.1.9 | QNRV01000006_1_66 | -
ATP:deoxynucleoside-phosphate phosphotransferase | ATP + Deoxynucleoside phosphate <-> ADP + Deoxynucleoside diphosphate | cytosol | 2.7.4.25, 2.7.4.14, 2.7.4.13 | QNRV01000013_1_44 or QNRV01000017_1_36 | -
inosine triphosphate pyrophosphatase | H2O + 6-Thioinosine-5'-triphosphate -> PPi + H+ + 6-Thioinosine 5'-monophosphate | cytosol | 3.6.1.23, 3.6.1.9 | QNRV01000006_1_66 | -
Anaerobic Adenosine desoxribonucleotide-triphosphate reductase | H+ + ATP + Formate -> H2O + CO2 + dATP | cytosol | 1.1.98.6 | QNRV01000008_1_18 | -
Anaerobic Guanine desoxribonucleotide-triphosphate reductase | H+ + Formate + GTP -> H2O + CO2 + dGTP | cytosol | 1.1.98.6 | QNRV01000008_1_18 | -
2'-Deoxyguanosine 5'-triphosphate diphosphohydrolase | H2O + dGTP -> PPi + 2 H+ + dGMP | cytosol | 3.6.1.23, 3.6.1.9 | QNRV01000006_1_66 | -
ATP:(d)GMP phosphotransferase | H+ + ATP + dGMP <-> ADP + dGDP | cytosol | 2.7.4.8 | QNRV01000010_1_36 or QNRV01000017_1_36 | -
ATP:dGDP phosphotransferase | ATP + dGDP <-> ADP + dGTP | cytosol | 2.7.4.6 | QNRV01000004_1_96 or QNRV01000006_1_79 | -

Genes: QNRV01000006_1_66, QNRV01000004_1_96, QNRV01000006_1_79, QNRV01000017_1_36, QNRV01000010_1_36, QNRV01000027_1_1, QNRV01000013_1_44, QNRV01000008_1_18